One subsystem of miBC2022_Adlercreutzia_aquisgranensis_DSM108611-draft (thh32/MiMiC2), a genome-scale metabolic model of an organism or community that the file does not name: 7 reactions and 1 gene.

1. L-Cysteine hydrogen-sulfide-lyase (deaminating; pyruvate-forming), EC 4.4.1.13, 4.4.1.6, 4.4.1.8
   H2O + L-Cysteine -> Pyruvate + H+ + NH3 + H2S  (cytosol)
   Genes: NODE_3_length_224018_cov_390.624977_102018_100798

2. L-Cystine L-Cysteine-lyase (deaminating), EC 4.4.1.13, 4.4.1.6, 4.4.1.8
   H2O + L-Cystine <-> Pyruvate + NH3 + Thiocysteine  (cytosol)
   Genes: NODE_3_length_224018_cov_390.624977_102018_100798

3. Cystathionine L-homocysteine-lyase (deaminating), EC 4.4.1.13, 4.4.1.6, 4.4.1.8
   H2O + Cystathionine -> Pyruvate + NH3 + Homocysteine  (cytosol)
   Genes: NODE_3_length_224018_cov_390.624977_102018_100798

4. Selenocystathionine L-homocysteine-lyase (deaminating), EC 4.4.1.13, 4.4.1.6, 4.4.1.8
   H2O + Selenocystathionine -> Pyruvate + NH3 + Selenohomocysteine  (cytosol)
   Genes: NODE_3_length_224018_cov_390.624977_102018_100798

5. S-Alkyl-L-cysteine alkylthiol-lyase (deaminating), EC 4.4.1.13, 4.4.1.6, 4.4.1.8
   H+ + H2O + S-Alkyl-L-cysteine -> Pyruvate + NH3 + Alkyl thiol  (cytosol)
   Genes: NODE_3_length_224018_cov_390.624977_102018_100798

6. RS-CH2-CH(NH3+)COO- thiol-lyase (deaminating), EC 4.4.1.13, 4.4.1.6, 4.4.1.8
   H+ + H2O + S-Aryl-L-cysteine -> Pyruvate + NH3 + RSH  (cytosol)
   Genes: NODE_3_length_224018_cov_390.624977_102018_100798

7. L-cystathionine L-homocysteine-lyase (deaminating; pyruvate-forming), EC 4.4.1.13, 4.4.1.6, 4.4.1.8
   H2O + (2R)-2-azaniumyl-4-{[(2R)-2-azaniumyl-2-carboxylatoethyl]sulfanyl}butanoate -> Pyruvate + NH3 + Homocysteine  (cytosol)
   Genes: NODE_3_length_224018_cov_390.624977_102018_100798

Subsystem: glutathione-mediated detoxification I